1074049.0 (lanl/friendlyNets): Ubiquinone and other terpenoid-quinone biosynthesis
Organism: Candidatus Burkholderia crenata
13 reactions and 8 genes.
The model file names no subsystems; reactions are grouped by the subsystem or pathway that their identifiers have in BiGG, VMH, KEGG or MetaCyc, so a group may be only a fragment of its pathway.

1. 3-demethylubiquinone-9 3-o-methyltransferase (rxn11946_c0), EC 2.1.1.64
   2-Octaprenyl-3-methyl-5-hydroxy-6-methoxy-1,4-benzoquinone + S-Adenosyl-L-methionine ⇌ S-Adenosyl-homocysteine + H+ + Ubiquinone-8  (cytosol)
   Genes: WP_050381299.1 or WP_050381299.1

2. S-adenosyl-L-methionine:3-(all-trans-octaprenyl)benzene-1,2-diol 2-O-methyltransferase (rxn03395_c0), EC 2.1.1.222
   2-Octaprenyl-6-hydroxyphenol + S-Adenosyl-L-methionine ⇌ 2-Octaprenyl-6-methoxyphenol + S-Adenosyl-homocysteine + H+  (cytosol)
   Genes: WP_050381299.1 or WP_050381299.1

3. rxn03396 (rxn03396_c0), EC 1.14.13.-
   NADPH + O2 + 2-Octaprenyl-6-methoxyphenol → 2-Octaprenyl-6-methoxy-1,4-benzoquinone + H2O + NADP + H+  (cytosol)
   Genes: WP_050381815.1

4. L-Tyrosine:2-oxoglutarate aminotransferase (rxn00527_c0), EC 2.6.1.1, 2.6.1.5, 2.6.1.57
   2-Oxoglutarate + L-Tyrosine ⇌ p-hydroxyphenylpyruvate + L-Glutamate  (cytosol)
   Genes: WP_082191948.1 or (WP_050381192.1 and (WP_050381666.1 or WP_082191948.1))

5. chorismate pyruvate-lyase (4-hydroxybenzoate-forming) (rxn00966_c0), EC 4.1.3.40
   Chorismate → Pyruvate + 4-Hydroxybenzoate  (cytosol)
   Genes: WP_082191932.1

6. solanesyl-diphosphate:4-hydroxybenzoate nonaprenyltransferase (rxn05034_c0), EC 2.5.1.39
   4-Hydroxybenzoate + Solanesyl diphosphate → Nonaprenyl-4-hydroxybenzoate + PPi + H+  (cytosol)
   Genes: WP_050382830.1

7. all-trans-octaprenyl-diphosphate:4-hydroxybenzoate 3-octaprenyltransferase (rxn03893_c0), EC 2.5.1.-, 2.5.1.39
   Farnesylfarnesylgeraniol + 4-Hydroxybenzoate → 3-Octaprenyl-4-hydroxybenzoate + PPi + H+  (cytosol)
   Genes: WP_050382830.1

8. 3-octaprenyl-4-hydroxybenzoate carboxy-lyase (rxn03393_c0), EC 4.1.1.-
   H+ + 3-Octaprenyl-4-hydroxybenzoate → 2-Octaprenylphenol + CO2  (cytosol)
   Genes: WP_082191781.1

9. Chorismate hydroxymutase (rxn01258_c0), EC 5.4.4.2, 5.4.99.6
   Chorismate → Isochorismate  (cytosol)

10. 2-succinyl-5-enolpyruvyl-6-hydroxy-3-cyclohexene-1-carboxylate synthase (rxn11702_c0), EC 2.2.1.9
   Isochorismate + 2-Oxoglutarate + H+ → CO2 + 2-Succinyl-5-enolpyruvyl-6-hydroxy-3-cyclohexene-1-carboxylate  (cytosol)

11. 2-succinyl-6-hydroxy-2,4-cyclohexadiene-1-carboxylate synthase (rxn11703_c0), EC 4.2.99.20
   2-Succinyl-5-enolpyruvyl-6-hydroxy-3-cyclohexene-1-carboxylate → SHCHC + Pyruvate  (cytosol)

12. (1R,6R)-6-hydroxy-2-succinylcyclohexa-2,4-diene-1-carboxylate hydrolyase (2-succinylbenzoate-forming) (rxn02832_c0), EC 4.2.1.113
   SHCHC → H2O + Succinylbenzoate  (cytosol)

13. O-Succinylbenzoate:CoA ligase (AMP-forming) (rxn02831_c0), EC 6.2.1.26
   Succinylbenzoate + ATP + CoA → PPi + AMP + H+ + Succinylbenzoyl-CoA  (cytosol)